One subsystem of Gordonibacter_pamelaeae_7_10_1_bT_DSM_19378 (opencobra/cobratoolbox), a genome-scale metabolic model of Gordonibacter pamelaeae: 4 reactions and 2 genes.

1. 3-alpha hydroxysteroid dehydrogenase, NAD+ dependent, cholate specific
   Nicotinamide adenine dinucleotide [cytosol] + Cholate [extracellular space] <=> proton [cytosol] + Nicotinamide adenine dinucleotide - reduced [cytosol] + 3-Dehydrocholate [extracellular space]
   Genes: 657308.3.peg.1003

2. 3-beta hydroxysteroid dehydrogenase, NAD+ dependent, isocholate specific
   Nicotinamide adenine dinucleotide [cytosol] + Isocholate [extracellular space] <=> proton [cytosol] + Nicotinamide adenine dinucleotide - reduced [cytosol] + 3-Dehydrocholate [extracellular space]
   Genes: 657308.3.peg.1755

3. 3-alpha hydroxysteroid dehydrogenase, NAD+ dependent, chenodeoxycholate specific
   Nicotinamide adenine dinucleotide [cytosol] + chenodeoxycholate [extracellular space] <=> proton [cytosol] + Nicotinamide adenine dinucleotide - reduced [cytosol] + 3-Dehydrochenodeoxycholate [extracellular space]
   Genes: 657308.3.peg.1003

4. 3-beta hydroxysteroid dehydrogenase, NAD+ dependent, isochenodeoxycholate specific
   Nicotinamide adenine dinucleotide [cytosol] + Isochenodeoxycholate [extracellular space] <=> proton [cytosol] + Nicotinamide adenine dinucleotide - reduced [cytosol] + 3-Dehydrochenodeoxycholate [extracellular space]
   Genes: 657308.3.peg.1755

Genes: 657308.3.peg.1003, 657308.3.peg.1755

Subsystem: Bile acid metabolism